One subsystem of 211880.31 (emmamglass/PATHGENN), a genome-scale metabolic model of Leptospira interrogans serovar Canicola: 4 reactions and 6 genes.
The model file names no subsystems; reactions are grouped by the subsystem or pathway that their identifiers have in BiGG, VMH, KEGG or MetaCyc, so a group may be only a fragment of its pathway.
Identifiers like vcp:H9L18_12175 are KEGG genes, often of other species, which seem to stand in for this genome's matching genes.

1. 3-hydroxypimeloyl-CoA:NAD+ oxidoreductase, EC 1.1.1.259
   3-Hydroxypimelyl-CoA + NAD <=> 3-Ketopimelyl-CoA + NADH + H+  (cytosol)
   Genes: vcp:H9L18_12175

2. dicarboxylate 3oxoacyl-coa thiolase (c7:0), EC 2.3.1.-
   CoA + 3-Ketopimelyl-CoA <=> Acetyl-CoA + Glutaryl-CoA  (cytosol)
   Genes: lil:LA_4114 or lis:LIL_11435

3. 4-Carboxymuconolactone carboxy-lyase, EC 4.1.1.44
   4-Carboxymuconolactone + H+ => CO2 + 3-oxoadipate-enol-lactone  (cytosol)
   Genes: fad:CDH04_06500

4. 4-Carboxymethylbut-3-en-4-olide enol-lactonohydrolase, EC 3.1.1.24
   3-oxoadipate-enol-lactone + H2O <=> 3-Oxoadipate + H+  (cytosol)
   Genes: pmy:Pmen_1295 or strm:M444_06640

Subsystem: Benzoate degradation